Nitrotoluene degradation - Sphingomonas sp. LM7
KEGG pathway splm00633
Organism: Sphingomonas sp. LM7 (Prokaryotes > Bacteria > Alphaproteobacteria > Sphingomonas)
Projected from a reference pathway through KEGG orthologs, so not all of it need apply to this organism.
Class: Metabolism > Xenobiotics biodegradation and metabolism

[Reactions]
* Trinitrotoluene => 4-Hydroxylamino-2,6-dinitrotoluene. Trinitrotoluene + 2 NADPH + 2 H+ <=> 4-Hydroxylamino-2,6-dinitrotoluene + 2 NADP+ + H2O (R08014, EC 1.-.-.-). Catalysed by N-ethylmaleimide reductase: BXU08_13995.
* Trinitrotoluene => 4-Hydroxylamino-2,6-dinitrotoluene. Trinitrotoluene + 2 NADH + 2 H+ <=> 4-Hydroxylamino-2,6-dinitrotoluene + 2 NAD+ + H2O (R08017, EC 1.-.-.-). Catalysed by N-ethylmaleimide reductase: BXU08_13995.
* Trinitrotoluene => 2-Hydroxylamino-4,6-dinitrotoluene. Trinitrotoluene + 2 NADH + 2 H+ <=> 2-Hydroxylamino-4,6-dinitrotoluene + 2 NAD+ + H2O (R08042, EC 1.-.-.-). Catalysed by N-ethylmaleimide reductase: BXU08_13995.
